Cardiolipin Biosynthesis CL(20:2(11Z,14Z)/20:2(11Z,14Z)/20:5(5Z,8Z,11Z,14Z,17Z)/14:0) (SMP0329719)

Organism: Mus musculus
Category: Metabolite Pathway / Metabolic

Description:
Cardiolipin (CL) is an important component of the inner mitochondrial membrane where it constitutes about 20% of the total lipid composition. It is essential for the optimal function of numerous enzymes that are involved in mitochondrial energy metabolism (Wikipedia). Cardiolipin biosynthesis occurs mainly in the mitochondria, but there also exists an alternative synthesis route for CDP-diacylglycerol that takes place in the endoplasmic reticulum. This second route may supplement this pathway. All membrane-localized enzymes are coloured dark green in the image. First, dihydroxyacetone phosphate (or glycerone phosphate) from glycolysis is used by the cytosolic enzyme glycerol-3-phosphate dehydrogenase [NAD(+)] to synthesize sn-glycerol 3-phosphate. Second, the mitochondrial outer membrane enzyme glycerol-3-phosphate acyltransferase esterifies an acyl-group to the sn-1 position of sn-glycerol 3-phosphate to form 1-acyl-sn-glycerol 3-phosphate (lysophosphatidic acid or LPA). Third, the enzyme 1-acyl-sn-glycerol-3-phosphate acyltransferase converts LPA into phosphatidic acid (PA or 1,2-diacyl-sn-glycerol 3-phosphate) by esterifying an acyl-group to the sn-2 position of the glycerol backbone. PA is then transferred to the inner mitochondrial membrane to continue cardiolipin synthesis. Fourth, magnesium-dependent phosphatidate cytidylyltransferase catalyzes the conversion of PA into CDP-diacylglycerol. Fifth, CDP-diacylglycerol--glycerol-3-phosphate 3-phosphatidyltransferase synthesizes phosphatidylglycerophosphate (PGP). Sixth, phosphatidylglycerophosphatase and protein-tyrosine phosphatase dephosphorylates PGP to form phosphatidylglycerol (PG). Last, cardiolipin synthase catalyzes the synthesis of cardiolipin by transferring a phosphatidyl group from a second CDP-diacylglycerol to PG. It requires a divalent metal cation cofactor.

References:
PMID 3027100, PMID 3755721, PMID 3015943, PMID 1721057, PMID 16682971, PMID 16141072